Lactobacillus sp. UMNPBX4 (Tjmoutinho/Lactobacillus): Porphyrin and chlorophyll metabolism
Organism: Lactobacillus sp. UMNPBX4
24 reactions and 1 gene.
The model file names no subsystems; reactions are grouped by the subsystem or pathway that their identifiers have in BiGG, VMH, KEGG or MetaCyc, so a group may be only a fragment of its pathway.

1. L-Glutamate:tRNA(Glu) ligase (AMP-forming), EC 6.1.1.17, 6.1.1.24
   ATP + L-Glutamate + tRNA-Glu => PPi + AMP + H+ + L-Glutamyl-tRNA-Glu  (cytosol)
   Genes: 2042043_._3_._peg_._568

2. ATP:cobinamide Cobeta-adenosyltransferase, EC 2.5.1.17
   ATP + H+ + Cobinamide => Triphosphate + Adenosyl cobinamide  (cytosol)

3. ATP:cob(I)yrinic acid-a,c-diamide Cobeta-adenosyltransferase, EC 2.5.1.17
   Triphosphate + Adenosyl cobyrinate diamide => ATP + H+ + Cob(I)yrinate diamide  (cytosol)

4. Adenosyl cobinamide kinase, EC 2.7.1.156
   ATP + Adenosyl cobinamide => ADP + H+ + Adenosyl cobinamide phosphate  (cytosol)

5. Adenosyl cobinamide phosphate guanyltransferase, EC 2.7.7.62
   GTP + Adenosyl cobinamide phosphate => PPi + H+ + Adenosylcobinamide-GDP  (cytosol)

6. Adenosylcobalamin 5'-phosphate synthase, EC 2.7.8.26
   alpha-Ribazole + Adenosylcobinamide-GDP => H+ + GMP + Calomide  (cytosol)

7. adenosylcobyric acid:(R)-1-aminopropan-2-ol ligase (ADP-forming), EC 6.3.1.10
   ADP + Phosphate + H+ + Adenosyl cobinamide => ATP + 1-Aminopropan-2-ol + Adenosylcobyric acid  (cytosol)

8. adenosylcobyric acid synthase (glutamine-hydrolysing), EC 6.3.5.10
   4 ADP + 4 Phosphate + 4 L-Glutamate + 4 H+ + Adenosylcobyric acid => 4 H2O + 4 ATP + 4 L-Glutamine + Adenosyl cobyrinate diamide  (cytosol)

9. sirohydrochlorin cobalt-lyase, EC 4.99.1.3
   2 H+ + Cobalt-precorrin 2 => Co2+ + Sirohydrochlorin  (cytosol)

10. S-Adenosyl-L-methionine:uroporphyrin-III C-methyltransferase, EC 4.99.1.4
   Sirohydrochlorin + Fe2+ => 2 H+ + Siroheme  (cytosol)

11. Fe(II):oxygen oxidoreductase, EC 1.16.3.1
   2 H2O + 4 fe3 => O2 + 4 H+ + 4 Fe2+  (cytosol)

12. protoheme ferro-lyase (protoporphyrin-forming), EC 4.99.1.1
   Heme + 2 H+ => Protoporphyrin + Fe2+  (cytosol)

13. Protoporphyrinogen-IX:oxygen oxidoreductase, EC 1.3.3.4
   6 H2O + 2 Protoporphyrin => 3 O2 + 2 ProtoporphyrinogenIX  (cytosol)

14. Coproporphyrinogen:oxygen oxidoreductase(decarboxylating), EC 1.3.3.3
   2 H2O + 2 CO2 + ProtoporphyrinogenIX => O2 + 2 H+ + CoproporphyrinogenIII  (cytosol)

15. Uroporphyrinogen-III carboxy-lyase, EC 4.1.1.37
   4 CO2 + CoproporphyrinogenIII => 4 H+ + UroporphyrinogenIII  (cytosol)

16. S-Adenosyl-L-methionine:uroporphyrin-III C-methyltransferase, EC 2.1.1.107
   2 S-Adenosyl-L-methionine + UroporphyrinogenIII => 2 S-Adenosyl-homocysteine + H+ + Precorrin 2  (cytosol)

17. precorrin-3B C17-methyltransferase, EC 2.1.1.131
   S-Adenosyl-homocysteine + Cobalt-precorrin 4 => S-Adenosyl-L-methionine + Cobalt-precorrin 3  (cytosol)

18. cobalt-precorrin-4 methyltransferase, EC 2.1.1.133
   S-Adenosyl-homocysteine + H+ + Cobalt-precorrin 5 => S-Adenosyl-L-methionine + Cobalt-precorrin 4  (cytosol)

19. S-Adenosyl-L-methionine:uroporphyrin-III C-methyltransferase, EC 1.3.1.76
   NAD + Precorrin 2 => NADH + 2 H+ + Sirohydrochlorin  (cytosol)

20. precorrin-6A reductase, EC 1.3.1.54
   NADP + Cobalt-precorrin 6B => NADPH + H+ + Cobalt-precorrin 6  (cytosol)

21. Nicotinate-nucleotide:dimethylbenzimidazole phospho-D-ribosyltransferase, EC 2.4.2.21
   Nicotinate ribonucleotide + Dimethylbenzimidazole => H+ + Niacin + alpha-Ribazole 5'-phosphate  (cytosol)

22. alpha-ribazole 5-phosphate phosphatase, EC 3.1.3.73
   H2O + alpha-Ribazole 5'-phosphate => Phosphate + alpha-Ribazole  (cytosol)

23. cobyrinate:L-glutamine amido-ligase (ADP-forming), EC 6.3.5.11
   2 ADP + 2 Phosphate + 2 L-Glutamate + 2 H+ + Cob(II)yrinate diamide => 2 H2O + 2 ATP + 2 L-Glutamine + Cobyrinate  (cytosol)

24. precorrin-8X methylmutase, EC 5.4.1.2, 5.4.99.60
   Cobyrinate => 2 H+ + Cobalt-precorrin 8  (cytosol)